# Methane metabolism - Bacillus megaterium WSH-002
KEGG pathway bmh00680
Organism: Bacillus megaterium WSH-002 (Prokaryotes > Bacteria > Bacilli > Priestia)
Projected from a reference pathway through KEGG orthologs, so not all of it need apply to this organism.
Class: Metabolism > Energy metabolism

Formaldehyde assimilation, ribulose monophosphate pathway (module M00345, complete in this genome)
1) D-Ribulose 5-phosphate + Formaldehyde <=> D-arabino-Hex-3-ulose 6-phosphate (R05338, EC 4.1.2.43). Catalysed by 3-hexulose-6-phosphate synthase: BMWSH_3691, hxlA (BMWSH_4350).
2) D-arabino-Hex-3-ulose 6-phosphate <=> D-Fructose 6-phosphate (R05339, EC 5.3.1.27). Catalysed by 6-phospho-3-hexuloisomerase: hxlB (BMWSH_4351).
3) D-Fructose 6-phosphate => D-Fructose 1,6-bisphosphate. ATP + D-Fructose 6-phosphate <=> ADP + D-Fructose 1,6-bisphosphate (R00756, EC 2.7.1.11). Catalysed by 6-phosphofructokinase 1: pfkA (BMWSH_1235).
4) D-Fructose 1,6-bisphosphate <=> D-Glyceraldehyde 3-phosphate. D-Fructose 1,6-bisphosphate <=> Glycerone phosphate + D-Glyceraldehyde 3-phosphate (R01068, EC 4.1.2.13). Catalysed by fructose-bisphosphate aldolase, class II: fbaA (BMWSH_0106).

Serine biosynthesis, glycerate-3P => serine (module M00020, complete in this genome)
1) 3-Phospho-D-glycerate => 3-Phosphonooxypyruvate. 3-Phospho-D-glycerate + NAD+ <=> 3-Phosphonooxypyruvate + NADH + H+ (R01513, EC 1.1.1.95). Catalysed by D-3-phosphoglycerate dehydrogenase / 2-oxoglutarate reductase: serA (BMWSH_0866), BMWSH_2815.
2) 3-Phosphonooxypyruvate => O-Phospho-L-serine. O-Phospho-L-serine + 2-Oxoglutarate <=> 3-Phosphonooxypyruvate + L-Glutamate (R04173, EC 2.6.1.52). Catalysed by phosphoserine aminotransferase: serC (BMWSH_4651).
3) O-Phospho-L-serine => L-Serine. O-Phospho-L-serine + H2O <=> L-Serine + Orthophosphate (R00582, EC 3.1.3.3). Catalysed by phosphoserine phosphatase: ysaA (BMWSH_2680).

Formaldehyde assimilation, xylulose monophosphate pathway (module M00344, partly present)
1) Formaldehyde => Glycerone. Reaction R01440. No gene is listed for this step.
2) Glycerone => Glycerone phosphate. ATP + Glycerone <=> ADP + Glycerone phosphate (R01011, EC 2.7.1.29). Catalysed by triose/dihydroxyacetone kinase / FAD-AMP lyase (cyclizing): BMWSH_3463.
3) Glycerone phosphate <=> D-Fructose 1,6-bisphosphate. Reaction R01068 (fbaA), as in step 4 of module M00345.
4) D-Fructose 1,6-bisphosphate => D-Fructose 6-phosphate. D-Fructose 1,6-bisphosphate + H2O <=> D-Fructose 6-phosphate + Orthophosphate (R00762, EC 3.1.3.11). Catalysed by fructose-1,6-bisphosphatase III: fbp (BMWSH_1781).

Further reactions
Glycine => L-Serine. 5,10-Methylenetetrahydrofolate + Glycine + H2O <=> Tetrahydrofolate + L-Serine (R00945, EC 2.1.2.1). Catalysed by glycine hydroxymethyltransferase: glyA (BMWSH_0118).
2-Phospho-D-glycerate <=> Phosphoenolpyruvate. 2-Phospho-D-glycerate <=> Phosphoenolpyruvate + H2O (R00658, EC 4.2.1.11). Catalysed by enolase 1/2/3: eno (BMWSH_0228).
Phosphoenolpyruvate => Oxaloacetate. Orthophosphate + Oxaloacetate <=> H2O + Phosphoenolpyruvate + CO2 (R00345, EC 4.1.1.31). Catalysed by phosphoenolpyruvate carboxylase: BMWSH_4435.
Oxaloacetate => (S)-Malate. (S)-Malate + NAD+ <=> Oxaloacetate + NADH + H+ (R00342, EC 1.1.1.37). Catalysed by malate dehydrogenase: mdh (BMWSH_0483).
Acetate <=> Acetyl phosphate. ATP + Acetate <=> ADP + Acetyl phosphate (R00315, EC 2.7.2.1). Catalysed by acetate kinase: ackA (BMWSH_0456).
Acetyl phosphate <=> Acetyl-CoA. Acetyl-CoA + Orthophosphate <=> CoA + Acetyl phosphate (R00230, EC 2.3.1.8). Catalysed by phosphate acetyltransferase: eutD (BMWSH_0077).
Acetate <=> Acetyl-CoA. ATP + Acetate + CoA <=> AMP + Diphosphate + Acetyl-CoA (R00235, EC 6.2.1.1). Catalysed by acetyl-CoA synthetase: acsA (BMWSH_0436), ytcI (BMWSH_2756).
(2R)-O-Phospho-3-sulfolactate => (2R)-3-Sulfolactate. (2R)-O-Phospho-3-sulfolactate + H2O <=> (2R)-3-Sulfolactate + Orthophosphate (R05789, EC 3.1.3.71). Catalysed by 2-phosphosulfolactate phosphatase: comB (BMWSH_2873).
(2R)-3-Sulfolactate => 3-Sulfopyruvate. (2R)-3-Sulfolactate + NAD+ <=> 3-Sulfopyruvate + NADH + H+ (R07136, EC 1.1.1.37). Catalysed by malate dehydrogenase: mdh.
L-Serine => 5,10-Methylenetetrahydromethanopterin. L-Serine + 5,6,7,8-Tetrahydromethanopterin <=> 5,10-Methylenetetrahydromethanopterin + Glycine + H2O (R09099, EC 2.1.2.1). Catalysed by glycine hydroxymethyltransferase: glyA.
2-Phospho-D-glycerate <=> 3-Phospho-D-glycerate (R01518, EC 5.4.2.11, 5.4.2.12). Catalysed by 2,3-bisphosphoglycerate-dependent phosphoglycerate mutase: gpm (BMWSH_4679), gpmA (BMWSH_1407); 2,3-bisphosphoglycerate-independent phosphoglycerate mutase: pgm (BMWSH_0227).
Formate => CO2. Formate + NAD+ <=> H+ + CO2 + NADH (R00519, EC 1.17.1.9). Catalysed by formate dehydrogenase major subunit: yrhE (BMWSH_0236).

Modules complete in this genome
Serine biosynthesis, glycerate-3P => serine (M00020)
Formaldehyde assimilation, ribulose monophosphate pathway (M00345)
